protocatechuate degradation II (ortho-cleavage pathway) in an organism or community that the file does not name
Subsystem of GCA_002925905.1 (dienerlab/2026_strain_course), a genome-scale metabolic model of an organism or community that the file does not name. It holds 5 reactions and 4 genes.

- O2 + Protocatechuate => 2 H+ + 3-Carboxy-cis,cis-muconate in the cytosol. Protocatechuate:oxygen 3,4-oxidoreductase (decyclizing) (EC 1.13.11.3), encoded by PRDB01000007_1_41. KEGG R01631; MetaNetX MNXR102399.
- 4-Carboxymuconolactone <=> H+ + 3-Carboxy-cis,cis-muconate in the cytosol. 2-Carboxy-2,5-dihydro-5-oxofuran-2-acetate lyase (decyclizing) (EC 5.5.1.2), encoded by PRDB01000002_1_482 or PRDB01000006_1_123. KEGG R03307; MetaNetX MNXR101765.
- H2O + 3-oxoadipate-enol-lactone => H+ + 3-Oxoadipate in the cytosol. 4-Carboxymethylbut-3-en-4-olide enol-lactonohydrolase (EC 3.1.1.24), encoded by PRDB01000006_1_124. KEGG R02991; MetaNetX MNXR102247.
- O2 + Gallate => H2O + H+ + 2-Pyrone-4,6-dicarboxylate in the cytosol. Gallate:oxygen 3,4-oxidoreductase (decyclizing) (EC 1.13.11.3), no gene assigned. KEGG R03549; MetaNetX MNXR108242.
- H2O + 4-Methyl-3-oxoadipate-enol-lactone => H+ + 4-Methyl-3-oxoadipate in the cytosol. R09226 (EC 3.1.1.24), encoded by PRDB01000006_1_124.

Genes: PRDB01000007_1_41, PRDB01000006_1_124, PRDB01000002_1_482, PRDB01000006_1_123